Beta oxidation of unsaturated fatty acids (n-7) (peroxisomal) in Homo sapiens
Subsystem of ecModel (SysBioChalmers/EnzymeConstrained_humanModels), a genome-scale metabolic model of Homo sapiens. It holds 12 reactions and 9 genes.

1. (arm)
   (13Z)-eicosenoyl-CoA + O2 -> pmet_HMR_3356  (peroxisome)
   Genes: ACOX3 or ACOX1

2. (No1)
   12.8601 prot_O15254 [extracellular] + pmet_HMR_3356 [peroxisome] -> H2O2 [peroxisome] + trans,cis-2,13-eicosadienoyl-CoA [peroxisome]
   Genes: ACOX3

3. (No1)
   H2O [peroxisome] + trans,cis-2,13-eicosadienoyl-CoA [peroxisome] + 1.5288e-07 prot_P40939 [extracellular] + 1.5288e-07 prot_Q08426 [extracellular] + 1.5288e-07 prot_O75521 [extracellular] + 1.5288e-07 prot_P42126 [extracellular] -> 3(S)-hydroxy-13-cis-eicosenoyl-CoA [peroxisome]
   Genes: HADHA and EHHADH and ECI1 and ECI2

4. (No1)
   3(S)-hydroxy-13-cis-eicosenoyl-CoA [peroxisome] + NAD+ [peroxisome] + 1.5288e-07 prot_Q08426 [extracellular] + 1.5288e-07 prot_P09110 [extracellular] + 1.5288e-07 prot_P51659 [extracellular] -> 3-oxo-13-cis-eicosenoyl-CoA [peroxisome] + H+ [peroxisome] + NADH [peroxisome]
   Genes: ACAA1 and EHHADH and HSD17B4

5. (No1)
   3-oxo-13-cis-eicosenoyl-CoA [peroxisome] + CoA [peroxisome] + 1.8769e-05 prot_P09110 [extracellular] + 1.8769e-05 prot_Q9ULV0 [extracellular] -> acetyl-CoA [peroxisome] + cis-vaccenoyl-CoA [peroxisome]
   Genes: ACAA1 and MYO5B

6. (arm)
   cis-vaccenoyl-CoA + O2 -> pmet_HMR_3360  (peroxisome)
   Genes: ACOX3 or ACOX1

7. (No1)
   12.8601 prot_O15254 [extracellular] + pmet_HMR_3360 [peroxisome] -> H2O2 [peroxisome] + trans,cis-octadeca-2,11-dienoyl-CoA [peroxisome]
   Genes: ACOX3

8. (No1)
   H2O [peroxisome] + trans,cis-octadeca-2,11-dienoyl-CoA [peroxisome] + 1.5288e-07 prot_P40939 [extracellular] + 1.5288e-07 prot_Q08426 [extracellular] + 1.5288e-07 prot_O75521 [extracellular] + 1.5288e-07 prot_P42126 [extracellular] -> (S)-3-hydroxy-11-cis-octadecenoyl-CoA [peroxisome]
   Genes: HADHA and EHHADH and ECI1 and ECI2

9. (No1)
   (S)-3-hydroxy-11-cis-octadecenoyl-CoA [peroxisome] + NAD+ [peroxisome] + 1.5288e-07 prot_Q08426 [extracellular] + 1.5288e-07 prot_P09110 [extracellular] + 1.5288e-07 prot_P51659 [extracellular] -> 3-oxo-11-cis-octadecenoyl-CoA [peroxisome] + H+ [peroxisome] + NADH [peroxisome]
   Genes: ACAA1 and EHHADH and HSD17B4

10. (No1)
   3-oxo-11-cis-octadecenoyl-CoA [peroxisome] + CoA [peroxisome] + 1.8769e-05 prot_P09110 [extracellular] + 1.8769e-05 prot_Q9ULV0 [extracellular] -> acetyl-CoA [peroxisome] + palmitoleoyl-CoA [peroxisome]
   Genes: ACAA1 and MYO5B

11. (No2)
   12.8601 prot_Q15067 [extracellular] + pmet_HMR_3360 [peroxisome] -> H2O2 [peroxisome] + trans,cis-octadeca-2,11-dienoyl-CoA [peroxisome]
   Genes: ACOX1

12. (No2)
   12.8601 prot_Q15067 [extracellular] + pmet_HMR_3356 [peroxisome] -> H2O2 [peroxisome] + trans,cis-2,13-eicosadienoyl-CoA [peroxisome]
   Genes: ACOX1